A KEGG organism pathway
Organism: Campylobacter jejuni subsp. jejuni YH001 (Prokaryotes > Bacteria > Campylobacterota > Campylobacter)
Derived from the reference map by orthology, which does not show that the pathway is active here.

## Genes
- ddlA (QZ67_00866): D-alanine--D-alanine ligase [K01921; EC 6.3.2.4]
- alr (QZ67_00970): alanine racemase [K01775; EC 5.1.1.1]
- murF (QZ67_00863): Mur ligase family protein [K01929; EC 6.3.2.10]
- mraY (QZ67_00438): phospho-N-acetylmuramoyl-pentapeptide-transferase [K01000; EC 2.7.8.13]
- murG (QZ67_01112): undecaprenyldiphospho-muramoylpentapeptide beta-N-acetylglucosaminyltransferase [K02563; EC 2.4.1.227]

The pathway described above: Vancomycin resistance - Campylobacter jejuni subsp. jejuni YH001
KEGG pathway cjy01502
Class: Human Diseases > Drug resistance: antimicrobial
